# Sulfur relay system - Shewanella sp. MR-7
KEGG pathway shm04122
Organism: Shewanella sp. MR-7 (Prokaryotes > Bacteria > other Gammaproteobacteria > Shewanella)
Genes are placed on KEGG's reference pathway by orthology. The organism may not use every step.
Only part of this genome's gene assignments is listed here.
Class: Genetic Information Processing > Folding, sorting and degradation

Interactions and regulation (reference wiring, genes placed by orthology):
- Key: -> activation, -| inhibition, => induced expression, =| repressed expression, --- binding, -+- dissociation, ..> indirect effect, -/- lost interaction, ... state change.
- Shewmr7_1819 [iscS] -> Shewmr7_3006 [TST]
- Shewmr7_1819 [iscS] -> Shewmr7_0125 [moeB]
- Shewmr7_1819 [iscS] -> Shewmr7_2799 [thiI]
- Shewmr7_2799 [thiI] --- Shewmr7_2095 [thiF]

Genes:
- Shewmr7_1678: tRNA (5-methylaminomethyl-2-thiouridylate)-methyltransferase [K00566; EC 2.8.1.13]
- Shewmr7_3006: 3-mercaptopyruvate sulfurtransferase [K01011; EC 2.8.1.1, 2.8.1.2]
- Shewmr7_2095: UBA/THIF-type NAD/FAD binding protein [K03148; EC 2.7.7.73]
- Shewmr7_2799: thiamine biosynthesis/tRNA modification protein ThiI [K03151; EC 2.8.1.4]
- Shewmr7_3745: molybdopterin synthase subunit MoaE [K03635; EC 2.8.1.12]
- Shewmr7_3747: GTP cyclohydrolase subunit MoaC [K03637; EC 4.6.1.17]
- Shewmr7_3748: GTP cyclohydrolase subunit MoaA [K03639; EC 4.1.99.22]
- Shewmr7_3972: molybdenum cofactor biosynthesis protein A [K03639; EC 4.1.99.22]
- Shewmr7_0066: molybdopterin adenylyltransferase [K03831; EC 2.7.7.75]
- Shewmr7_1819: cysteine desulfurase IscS [K04487; EC 2.8.1.7]
- Shewmr7_2005: DsrE family protein [K07236]
- Shewmr7_0125: [molybdopterin synthase] sulfurylase [K21029; EC 2.7.7.80]
